SRR9222117.asm1 (Gibbons-Lab/2021_microbiome_course_data): Galactose metabolism
Organism: an organism or community that the file does not name
7 reactions and 8 genes.
The model file names no subsystems; reactions are grouped by the subsystem or pathway that their identifiers have in BiGG, VMH, KEGG or MetaCyc, so a group may be only a fragment of its pathway.

reaction | equation | compartment | EC | gene rule | PMID
Galactose-6-phosphate isomerase | D-Galactose 6-phosphate ⇌ D-Tagatose 6-phosphate | cytosol | - | k141_154_65 | -
CT6PT | CTP + D-Tagatose 6-phosphate → CDP + H+ + D-Tagatose 1,6-biphosphate | cytosol | - | k141_116_49 | -
IT6PT | ITP + D-Tagatose 6-phosphate → H+ + IDP + D-Tagatose 1,6-biphosphate | cytosol | - | k141_154_41 or k141_156_17 | -
UT6PT | D-Tagatose 6-phosphate + UTP → H+ + D-Tagatose 1,6-biphosphate + UDP | cytosol | - | k141_116_49 | -
Aldose 1-epimerase (galactose) | Beta D-Galactose → D-Galactose | cytosol | 5.1.3.3 | k141_102_7 or k141_69_50 | -
Galactose 1 phosphate uridylyltransferase | Alpha-D-Galactose 1-phosphate + H+ + UTP ⇌ Diphosphate + UDPgalactose | cytosol | 2.7.7.10, 2.7.7.64 | k141_69_47 | -
Raffinose galactohydrolase | H2O + Raffinose → D-Galactose + Sucrose | cytosol | 3.2.1.22 | k141_7_111 | -

Genes: k141_116_49, k141_154_65, k141_102_7, k141_69_50, k141_69_47, k141_154_41, k141_156_17, k141_7_111